filtered-Reactions.tbl (DriesClose/Validation-PaRMMoSaHN): nicotine biosynthesis
Organism: an organism or community that the file does not name
5 reactions and 3 genes.

1. L-Aspartic acid:oxygen oxidoreductase (deaminating), EC 1.4.3.16
   H2O + O2 + L-Aspartate => H2O2 + NH3 + Oxaloacetate  (cytosol)
   Genes: EGBHEG_17090 or EGBHEG_17095

2. L-aspartate:oxygen oxidoreductase, EC 1.4.3.16
   O2 + L-Aspartate => H+ + H2O2 + Iminoaspartate  (cytosol)
   Genes: EGBHEG_17090 or EGBHEG_17095

3. glycerone phosphate:iminosuccinate alkyltransferase (cyclizing), EC 2.5.1.72
   Iminoaspartate + Glycerone-phosphate => 2 H2O + Phosphate + Quinolinate  (cytosol)
   Genes: EGBHEG_17085

4. Nicotinate-nucleotide:pyrophosphate phosphoribosyltransferase (carboxylating), EC 2.4.2.19
   H+ + PRPP + Quinolinate => PPi + CO2 + Nicotinate ribonucleotide  (cytosol)
   Genes: EGBHEG_17090 or EGBHEG_17095

5. L-aspartate : fumarate oxidoreductase (deaminating), EC 1.4.3.16
   L-Aspartate + Fumarate => H+ + Iminoaspartate + Succinate  (cytosol)
   Genes: EGBHEG_17090 or EGBHEG_17095